# Glutathione metabolism - Helicobacter pylori XZ274
KEGG pathway hey00480
Organism: Helicobacter pylori XZ274 (Prokaryotes > Bacteria > Campylobacterota > Helicobacter)
The steps and any description are KEGG's general ones. This genome's genes are matched to them by orthology.
Class: Metabolism > Metabolism of other amino acids

Reactions
- Glutathione => Cys-Gly + L-Glutamate. Glutathione + H2O <=> Cys-Gly + L-Glutamate (R00494, EC 3.4.19.13). Catalysed by gamma-glutamyltranspeptidase / glutathione hydrolase: MWE_1302.
- Glutathione + L-Amino acid => (5-L-Glutamyl)-L-amino acid + Cys-Gly. Glutathione + L-Amino acid <=> Cys-Gly + (5-L-Glutamyl)-L-amino acid (R01262, EC 2.3.2.2). Catalysed by gamma-glutamyltranspeptidase / glutathione hydrolase: MWE_1302.
- R-S-Glutathione => R-S-Cysteinylglycine + L-Glutamate. R-S-Glutathione + H2O <=> R-S-Cysteinylglycine + L-Glutamate (R03916, EC 2.3.2.2). Catalysed by gamma-glutamyltranspeptidase / glutathione hydrolase: MWE_1302.
- NADP+ => NADPH. Isocitrate + NADP+ <=> 2-Oxoglutarate + CO2 + NADPH + H+ (R00267, EC 1.1.1.42). Catalysed by isocitrate dehydrogenase: MWE_1569.
- NADP+ => NADPH. beta-D-Glucose 6-phosphate + NADP+ <=> D-Glucono-1,5-lactone 6-phosphate + NADPH + H+ (R02736, EC 1.1.1.363, 1.1.1.49). Catalysed by glucose-6-phosphate 1-dehydrogenase: MWE_1281.
- Putrescine => Spermidine. S-Adenosylmethioninamine + Putrescine <=> 5'-Methylthioadenosine + Spermidine (R01920, EC 2.5.1.16). Catalysed by spermidine synthase: speE (MWE_0606).
- Cadaverine => Aminopropylcadaverine. S-Adenosylmethioninamine + Cadaverine <=> 5'-Methylthioadenosine + Aminopropylcadaverine (R08359, EC 2.5.1.16). Catalysed by spermidine synthase: speE.
